AGORA2 Campylobacter coli H56, a genome-scale metabolic model of Campylobacter coli H56: subsystems with one or two reactions

Benzoate degradation
1. 4-oxalocrotonate tautomerase (2HMCOXT), EC 5.3.2.6
   2-Hydroxymuconate ⇌ 4-Oxalocrotonate  (cytosol)
   Genes: CCO96_RS08275
2. 4-carboxymuconolactone decarboxylase (CMLDC), EC 4.1.1.44
   2-Carboxy-2,5-dihydro-5-oxofuran-2-acetate + proton → 5-Oxo-4,5-dihydrofuran-2-acetate + Carbon dioxide  (cytosol)
   Genes: trpC

Butanoate metabolism
1. 2-hydroxyglutarate dehydrogenase (2HYDOGDH), EC 1.1.99.2
   2-Oxoglutarate + proton + Nicotinamide adenine dinucleotide - reduced ⇌ 2-hydroxyglutarate + Nicotinamide adenine dinucleotide  (cytosol)
   Genes: serA

Toluene degradation
1. (3S)-3-Hydroxyacyl-CoA:NAD+ oxidoreductase (3HACOAOR)
   (Hydroxymethylphenyl)succinyl-CoA + Nicotinamide adenine dinucleotide ⇌ Benzoylsuccinyl-CoA + proton + Nicotinamide adenine dinucleotide - reduced  (cytosol)
   Genes: WP_002792712.1
2. 4-Carboxymethyl-4-methylbut-2-en-1,4-olide methylmutase (CMMBMM)
   4-Methylmuconolactone ⇌ 3-Methylmuconolactone  (cytosol)
   Genes: purE

Aminobenzoate degradation
1. 4 hydroxybenzoate carboxy lyase phenol forming (4HBZCL)
   4-hydroxybenzoate + proton ⇌ Carbon dioxide + Phenol  (cytosol)
   Genes: CCO96_RS07355 or FOC43_RS03415
2. Acylamide aminohydrolase (BZAMAH), EC 3.5.1.4
   Benzamide + Water → benzoate + Ammonium  (cytosol)
   Genes: CCO96_RS03390 or CCO96_RS08380

Plant polysaccharide degradation
1. UDP-apiose:apigenin 7-O-beta-D-glucoside 2-O-beta-D-apiofuranosyltransferase (ABGAFT)
   Apigenin 7-O-beta-D-glucoside + UDP-apiose ⇌ Apigenin 7-O-[beta-D-apiosyl-(1->2)-beta-D-glucoside] + proton + UDP  (cytosol)
   Genes: CCO96_RS02880

Steroid metabolism
1. Acetyl-CoA:cortisol O-acetyltransferase (ACCOACORAT)
   Acetyl-CoA + cortisol ⇌ Coenzyme A + Hydrocortisone acetate  (cytosol)
   Genes: cysE
2. 3alpha,7alpha,24-trihydroxy-5beta-cholestanoyl-CoA oxidoreductase (NAD) (CE5166OR)
   25(S)-trihydroxycoprostanoyl-CoA + Nicotinamide adenine dinucleotide ⇌ 3a,7a-Dihydroxy-5b-24-oxocholestanoyl-CoA + proton + Nicotinamide adenine dinucleotide - reduced  (cytosol)
   Genes: WP_002792712.1

Nucleotide salvage pathway
1. Adenine Phosphoribosyltransferase (ADPT), EC 2.4.2.7, 2.4.2.8
   Adenine + 5-Phospho-alpha-D-ribose 1-diphosphate → AMP + Diphosphate  (cytosol)
   Genes: apt or CCO96_RS04105
2. uracil phosphoribosyltransferase (UPPRT), EC 2.4.2.9
   5-Phospho-alpha-D-ribose 1-diphosphate + uracil → Diphosphate + UMP  (cytosol)
   Genes: unknown gene and (CCO96_RS02180 or WP_002786098.1)

Zeatin biosynthesis
1. O-Acetyl-L-serine acetate-lyase (adding N6-substituted adenine) (ASAL)
   O-Acetyl-L-serine + trans-Zeatin ⇌ Acetate + proton + Lupinate  (cytosol)
   Genes: WP_002781555.1

Transport, extracellular
1. Benzamide diffusion extracellular to periplasm (BZAMtex)
   Benzamide [extracellular space] ⇌ Benzamide [periplasm]

C5-branched dibasic acid metabolism
1. (3S)-citryl-CoA oxaloacetate-lyase (acetyl-CoA-forming) (CCOAOAAL)
   (3S)-Citryl-CoA ⇌ Acetyl-CoA + proton + Oxaloacetate  (cytosol)
   Genes: CCO96_RS00470 or mltG

Squalene and cholesterol synthesis
1. Diphosphomevalonate Decarboxylase, Cytosol (DPMVDc)
   (R)-5-Diphosphomevalonate + ATP → ADP + Carbon dioxide + Isopentenyl diphosphate + hydrogenphosphate  (cytosol)
   Genes: WP_002783662.1
2. (2E,6E)-farnesyl-diphosphate diphosphate-lyase(alpha-farnesene-forming) (FDPDPL)
   Farnesyl diphosphate ⇌ alpha-Farnesene + Diphosphate  (cytosol)
   Genes: CCO96_RS03150 or WP_002846209.1

Starch and sucrose metabolism
1. Glucose-1-phosphate cytidylyltransferase (EC 2.7.7.33) (G1PCT)
   CTP + D-Glucose 1-phosphate + proton ⇌ CDPglucose + Diphosphate  (cytosol)
   Genes: CCO96_RS01350 or WP_002846329.1
2. Sucrose:sucrose 1F-beta-D-fructosyltransferase (S1FBFRCTSLT)
   2 Sucrose ⇌ 1F-beta-D-Fructosylsucrose + D-glucose  (cytosol)
   Genes: WP_002781883.1 or CCO96_RS04905 or FOC43_RS00735

tRNA Charging
1. glutamyl-tRNA reductase (GLUTRR), EC 1.2.1.70
   L-Glutamyl-tRNA(Glu) + proton + Nicotinamide adenine dinucleotide phosphate - reduced → L-Glutamate 1-semialdehyde + Nicotinamide adenine dinucleotide phosphate + tRNA (Glu)  (cytosol)
   Genes: WP_002776103.1 or CCO96_RS05225
2. Glutamyl-tRNA synthetase (GLUTRS), EC 6.1.1.17
   ATP + L-glutamate + tRNA (Glu) → AMP + L-Glutamyl-tRNA(Glu) + Diphosphate  (cytosol)
   Genes: CCO96_RS02190

Taurine and hypotaurine metabolism
1. 3-Sulfoalanine Carboxy-Lyase (LCYSTCBOXL), EC 4.1.1.15, 4.1.1.29
   L-cysteate(1-) + proton → Carbon dioxide + Taurine  (cytosol)
   Genes: CCO96_RS03700 or speA
2. L-arginine:taurine amidinotransferase (TAUAT)
   L-arginine + Taurine ⇌ Ornithine + Taurocyamine  (cytosol)
   Genes: CCO96_RS08160 or FOC43_RS06105

Histone phosphorylation
1. [Protein]-L-serine epimerase (LSERE)
   Protein serine ⇌ [Protein]-D-serine  (cytosol)
   Genes: WP_002839821.1 or CCO96_RS03060
2. ATP:protein-L-histidine N(pi)-phosphotransferase (PHPT)
   ATP + Protein histidine → ADP + proton + Protein N-pros-phosphohistidine  (cytosol)
   Genes: FOC43_RS04170 or CCO96_RS05990

Nicotine degradation
1. Methylitaconate delta2-delta3-isomerase (MACNTDI)
   Methylitaconate ⇌ 2,3-Dimethylmaleate  (cytosol)
   Genes: FOC43_RS03075

Limonene and pinene degradation
1. cis-2-Methyl-5-isopropylhexa-2,5-dienal dehydrogenase (MIPHDDH)
   cis-2-Methyl-5-isopropylhexa-2,5-dienal + Water + Nicotinamide adenine dinucleotide ⇌ cis-2-Methyl-5-isopropylhexa-2,5-dienoic acid + 2 proton + Nicotinamide adenine dinucleotide - reduced  (cytosol)
   Genes: CCO96_RS01690 or WP_002783302.1
2. trans-2-Methyl-5-isopropylhexa-2,5-dienal dehydrogenase (TMIPHDH)
   Water + Nicotinamide adenine dinucleotide + trans-2-Methyl-5-isopropylhexa-2,5-dienal ⇌ 2 proton + Nicotinamide adenine dinucleotide - reduced + trans-2-Methyl-5-isopropylhexa-2,5-dienoic acid  (cytosol)
   Genes: WP_002783302.1 or CCO96_RS01690

Naphthalene degradation
1. Spore photoproduct lyase (EC 4.1.99.-) (NP2MSUCCS)
   2-Methylnaphthalene + Fumarate → Naphthyl-2-methyl-succinic acid  (cytosol)
   Genes: FOC43_RS01160

Cyanoamino acid metabolism
1. (Z)-phenylacetaldehyde-oxime hydro-lyase (PACALDOHL)
   (Z)-Phenylacetaldehyde oxime ⇌ Benzyl cyanide + Water  (cytosol)
   Genes: CCO96_RS04205 or WP_002786429.1

Oxidative phosphorylation
1. Inorganic Diphosphatase (PPA), EC 3.6.1.1
   Water + Diphosphate → proton + 2 hydrogenphosphate  (cytosol)
   Genes: ppa or CCO96_RS06200

Carbon fixation in photosynthetic organisms
1. Sedoheptulose 1,7-bisphosphate 1-phosphohydrolase (S17BPH)
   Water + Sedoheptulose 1,7-bisphosphate → hydrogenphosphate + Sedoheptulose 7-phosphate  (cytosol)
   Genes: CCO96_RS01560

Isoquinoline alkaloid biosynthesis
1. S-Adenosyl-L-methionine:unsaturated-phospholipid methyltransferase (SALMMT)
   S-Adenosyl-L-methionine + Phospholipid olefinic fatty acid ⇌ S-Adenosyl-L-homocysteine + proton + Phospholipid methylene fatty acid  (cytosol)
   Genes: CCO96_RS07945

Selenoamino acid metabolism
1. Selenophosphate Synthase (SELNPS), EC 2.7.9.3
   ATP + Water + Selenide → AMP + hydrogenphosphate + Selenophosphate  (cytosol)
   Genes: CCO96_RS08950

Bile acid synthesis
1. Alcohol Dehydrogenase Bile Acid Biosynthesis (r0739)
   Nicotinamide adenine dinucleotide + 5beta-cholestane-3alpha,7alpha,26-triol ⇌ proton + Nicotinamide adenine dinucleotide - reduced + 3alpha,7alpha-dihydroxy-5beta-cholestan-26-al  (cytosol)
   Genes: CCO96_RS03980 or WP_002846530.1